# Phospholipid Biosynthesis CL(14:1(11Z)/14:1(9Z)/16:0/28:1(9Z)) (PW758836)

Organism: Escherichia coli
Category: Metabolic

## Description
Phospholipids are membrane components in E. coli. The major phospholipids of E. coli are phosphatidylethanolamine, phosphatidylglycerol and cardiolipin. All phospholipids contain sn-glycerol-3-phosphate esterified with fatty acids at the sn-1 and sn-2 positions. The reaction starts from a glycerone phosphate (dihydroxyacetone phosphate) produced in glycolysis. The glycerone phosphate is transformed to a sn-glycerol 3-phosphate (glycerol 3 phosphate) by NADPH driven glycerol-3-phosphate dehydrogenase. Sn-glycerol 3-phosphate is transformed to a 1-acyl-sn-glycerol 3-phosphate(1-oleyl-2-lyso-phosphatidate , 1-palmitoylglycerol 3-phosphate , 1-stearoyl-sn-glycerol 3-phosphate). This can be achieve by a sn-glycerol-3-phosphate 1-0-acyltransferase that interacts either with a long-chain acyl-CoA or with an acyl-[acp]. The 1-acyl-sn-glycerol 3-phosphate is transformed into a 1,2-diacyl-sn-glycerol 3-phosphate through a 1-acylglycerol-3-phosphate O-acyltransferase. This compound is then converted into a CPD-diacylglycerol through a CTP (phosphatidate cytididyltransferase. CPD-diacylglycerol can be transformed either to a L-1-phosphatidylserine or a L-1-phosphatidylglycerol-phosphate through a phosphatidylserine synthase or a phosphatidylglycerophosphate synthase respectively. The L-1-phosphatidylserine transforms into L-1-phosphatidylethanolamine through a phosphatidylserine decarboxylase, o the other hand L-1-phosphatidylglycerol-phosphate gets transformed into a L-1-phosphatidyl-glycerol through a phosphatidylglycerophosphatase. These 2 products combines produce a cardiolipin and a ethanolamine. The L-1 phosphatidyl-glycerol can also interact with cardiolipin synthase resulting in a glycerol and a cardiolipin.

## References
PMID 26443744